A KEGG organism pathway
Organism: Capnocytophaga sp. FDAARGOS_737 (Prokaryotes > Bacteria > Bacteroidota > Capnocytophaga)
The steps and any description are KEGG's general ones. This genome's genes are matched to them by orthology.
Only part of this genome's gene assignments is listed here.

Reaction sequence 1 (genes listed for only part of it):
1) Acetyl-CoA + Oxaloacetate <=> Citrate. Citrate + CoA <=> Acetyl-CoA + H2O + Oxaloacetate (R00351, EC 2.3.3.1). Catalysed by citrate synthase: FOC45_03465.
2) Citrate <=> cis-Aconitate. Citrate <=> cis-Aconitate + H2O (R01325, EC 4.2.1.3). Catalysed by aconitate hydratase: FOC45_03455.
3) cis-Aconitate <=> Isocitrate. Isocitrate <=> cis-Aconitate + H2O (R01900, EC 4.2.1.3). Catalysed by aconitate hydratase: FOC45_03455.
4) Isocitrate => Glyoxylate. Reaction R00479.
5) Acetyl-CoA + Glyoxylate => (S)-Malate. Reaction R00472 or R00473 then R10612.
6) (S)-Malate <=> Oxaloacetate. (S)-Malate + NAD+ <=> Oxaloacetate + NADH + H+ (R00342, EC 1.1.1.37). Catalysed by malate dehydrogenase: FOC45_07995.

Further reactions:
  (R)-Methylmalonyl-CoA <=> Succinyl-CoA (R00833, EC 5.4.99.2). Catalysed by methylmalonyl-CoA mutase: FOC45_05095.
  Glycine => L-Serine. 5,10-Methylenetetrahydrofolate + Glycine + H2O <=> Tetrahydrofolate + L-Serine (R00945, EC 2.1.2.1). Catalysed by glycine hydroxymethyltransferase: FOC45_08295.
  Hydroxypyruvate => D-Glycerate. D-Glycerate + NAD+ <=> Hydroxypyruvate + NADH + H+ (R01388, EC 1.1.1.29). Catalysed by glycerate dehydrogenase: FOC45_03095.
  Glycine => Ammonia. Glycine + Tetrahydrofolate + NAD+ <=> 5,10-Methylenetetrahydrofolate + Ammonia + CO2 + NADH + H+ (R01221, EC 1.4.1.27). Catalysed by dihydrolipoyl dehydrogenase: lpdA (FOC45_05195), lpdA (FOC45_07765); glycine cleavage system H protein: gcvH (FOC45_02715).
  Glycolate <=> Glyoxylate. Glycolate + NAD+ <=> Glyoxylate + NADH + H+ (R00717, EC 1.1.1.29). Catalysed by glycerate dehydrogenase: FOC45_03095.
  L-Glutamate => L-Glutamine. ATP + L-Glutamate + Ammonia <=> ADP + Orthophosphate + L-Glutamine (R00253, EC 6.3.1.2). Catalysed by glutamine synthetase: FOC45_11595.

This pathway is Glyoxylate and dicarboxylate metabolism - Capnocytophaga sp. FDAARGOS_737.
KEGG pathway capf00630
Class: Metabolism > Carbohydrate metabolism
